Monoterpenoid biosynthesis in Chlamydia trachomatis L1/440/LN
Subsystem of Path2Models BMID000000142714, a genome-scale metabolic model of Chlamydia trachomatis L1/440/LN. It holds 2 reactions.
The model assigns no subsystems; reactions are grouped by the KEGG pathway of their KEGG reaction, so a group may be only a fragment of its pathway. Arrows are two-way because the pipeline did not curate directions.

reaction | equation | compartment | EC | gene rule | PMID
geranyl-diphosphate diphosphate-lyase [(3S)-linalool-forming] | Geranyl diphosphate + H2O <-> diphosphate(3-) + (S)-linalool | intracellular | 4.2.3.-, 4.2.3.25 | - | -
geranyl-diphosphate diphosphate-lyase [(3R)-linalool-forming] | Geranyl diphosphate + H2O <-> diphosphate(3-) + (R)-linalool | intracellular | 4.2.3.26 | - | -